495.31 (emmamglass/PATHGENN): Limonene and pinene degradation
Organism: Neisseria elongata
3 reactions and 5 genes.
The model file names no subsystems; reactions are grouped by the subsystem or pathway that their identifiers have in BiGG, VMH, KEGG or MetaCyc, so a group may be only a fragment of its pathway.
Identifiers like kphy:AOZ06_24390 are KEGG genes, often of other species, which seem to stand in for this genome's matching genes.

- (4S,7R)-4-Isopropenyl-7-methyl-2-oxo-oxepanone + H2O => (3S)-6-Hydroxy-3-isopropenyl-heptanoate + H+ in the cytosol. 4-isopropenyl-7-methyloxepan-2-one lactonohydrolase (EC 3.1.1.83), encoded by kphy:AOZ06_24390.
- Perillyl alcohol + NAD <=> Perillaldehyde + NADH + H+ in the cytosol. Perillyl-alcohol:NAD+ oxidoreductase (EC 1.1.1.144), encoded by ag:AAC25032.
- Perillaldehyde + H2O + NAD <=> Perillic acid + NADH + 2 H+ in the cytosol. Aldehyde:NAD+ oxidoreductase (EC 1.2.1.3), encoded by sld:T261_0279 or nmj:NM96_00780 or nel:NELON_09695.

Genes: sld:T261_0279, nmj:NM96_00780, nel:NELON_09695, kphy:AOZ06_24390, ag:AAC25032